1307.4627 (emmamglass/Bacterial_Pathogens_GENRE_Database): Glycerophospholipid metabolism
Organism: Streptococcus suis
10 reactions and 7 genes.
The model file names no subsystems; reactions are grouped by the subsystem or pathway that their identifiers have in BiGG, VMH, KEGG or MetaCyc, so a group may be only a fragment of its pathway.
The model names genes by KEGG entries, such as ssui:T15_0655. These are probably homologs, not this organism's own genes.

1. cardiolipin synthase (rxn07267_c), EC 2.7.8.-
   2 Phosphatidylglycerol <-> Cardiolipin + Glycerol  (cytosol)
   Genes: ssui:T15_0655

2. CTP:phosphatidate cytidyltransferase (rxn06043_c), EC 2.7.7.41
   CTP + 1,2-diacyl-sn-glycerol 3-phosphate <-> PPi + CDP-diacylglycerol  (cytosol)
   Genes: ssk:SSUD12_1933

3. CDPdiacylglycerol:sn-glycerol-3-phosphate 3-phosphatidyltransferase (rxn06045_c), EC 2.7.8.5
   Glycerol-3-phosphate + CDP-diacylglycerol <-> CMP + Phosphatidylglycerophosphate + H+  (cytosol)
   Genes: srp:SSUST1_2066

4. Phsophatidyl-L-serine carboxy-lyase (rxn06090_c), EC 4.1.1.65
   ps_BS + H+ <-> Phosphatidylethanolamine + CO2  (cytosol)
   Genes: lmay:DPV73_12325

5. Glycerophosphodiester phosphodiesterase (Glycerophosphoethanolamine) (rxn29959_c), EC 3.1.4.2, 3.1.4.46
   Glycerophosphoethanolamine + H2O -> Aminoethanol + H+ + Glycerol-3-phosphate  (cytosol)
   Genes: sst:SSUST3_0195

6. 1.1.1.8-RXN (rxn37873_c), EC 1.1.1.94
   NAD + Glycerol-3-phosphate <-> NADH + H+ + Glycerone-phosphate  (cytosol)
   Genes: ssu:SSU05_2040

7. Glycerol-3-Phosphate Dehydrogenase (Nad(P)+)-(Nadp) (rxn31786_c), EC 1.1.1.94
   NADP + Glycerol-3-phosphate <-> NADPH + H+ + Glycerone-phosphate  (cytosol)
   Genes: ssu:SSU05_2040

8. Glycerol-3-Phosphate Oxidase (rxn35164_c), EC 1.1.3.21
   O2 + Glycerol-3-phosphate -> H2O2 + Glycerone-phosphate  (cytosol)
   Genes: srp:SSUST1_1101

9. Sn-Glycero-3-Phosphocholine Glycerophosphohydrolase (rxn33398_c), EC 3.1.4.2, 3.1.4.46
   Glycerophosphocholine + H2O -> Choline + H+ + Glycerol-3-phosphate  (cytosol)
   Genes: sst:SSUST3_0195

10. 2,3-bis-(O-phytanyl)-sn-glycerol 1-phosphate:acceptor oxidoreductase (rxn40163_c), EC 1.3.99.34
   (2S)-2,3-bis{[(3R,7R,11R)-3,7,11,15-tetramethylhexadecyl]oxy}propyl phosphate + A <-> 2,3-Bis-O-(geranylgeranyl)glycerol 1-phosphate + AH2  (cytosol)

Genes: ssui:T15_0655, srp:SSUST1_2066, ssu:SSU05_2040, ssk:SSUD12_1933, lmay:DPV73_12325, srp:SSUST1_1101, sst:SSUST3_0195